Organism: Agrobacterium tumefaciens F2
Category: Metabolite Pathway / Metabolic
Propagated by homology from SMP0653504

## Description
The metabolism of 1-Acyl-sn-glycero-3-phosphoethanolamine compounds represents a tightly coordinated sequence of biosynthetic and degradative processes that connect lipid metabolism with central carbon pathways such as glycolysis. The pathway typically begins with the formation of glycerol 3-phosphate, generated through the NADPH-dependent reduction of dihydroxyacetone phosphate (DHAP) by glycerol-3-phosphate dehydrogenase, linking the lipid pathway to glycolytic intermediates. This glycerol 3-phosphate then serves as a foundational scaffold for phospholipid biosynthesis. In the first acylation step, glycerol-3-phosphate acyltransferase transfers an acyl group from a corresponding acyl-CoA (such as lauroyl-, myristoyl-, or palmitoyl-CoA) to the sn-1 position, producing a lysophosphatidic acid (LysoPA) species. A second acyl chain, typically unsaturated, is added at the sn-2 position by 1-acylglycerol-3-phosphate O-acyltransferase, forming a fully acylated phosphatidic acid (PA). This PA is then activated by CDP-diglyceride synthetase using cytidine triphosphate (CTP) to yield CDP-diacylglycerol (CDP-DG), a key intermediate in the biosynthesis of phospholipids. Through the action of phosphatidylserine synthase, L-serine is incorporated to form phosphatidylserine (PS), which is subsequently decarboxylated by phosphatidylserine decarboxylase to produce phosphatidylethanolamine (PE). This PE can then undergo N-acylation of its ethanolamine headgroup, catalyzed by phospholipase A1, which transfers an additional acyl group (often saturated) from an acyl-CoA to form 1-Acyl-sn-glycero-3-phosphoethanolamine (N-acyl-PE). At this point, the N-acyl-PE molecule may function as a membrane-associated signaling or structural lipid. However, it can also be routed back into central metabolism. Glycerophosphoryl diester phosphodiesterase hydrolyzes the compound to yield 1-acyl-sn-glycerol 3-phosphate, ethanolamine, and a proton. The liberated ethanolamine is further catabolized by ethanolamine ammonia-lyase, which converts it into acetaldehyde and ammonia. Acetaldehyde is then oxidized by acetaldehyde dehydrogenase in the presence of NAD⁺ and Coenzyme A to form acetyl-CoA, a core metabolic intermediate that feeds directly into the TCA cycle or glycolysis via the acetyl-CoA.

Pathway: 1-Acyl-sn-glycero-3-phosphoglycerol (N-C16:1) metabolism (SMP0678538)